68892.124 (emmamglass/ProbioticsAndWomensHealth): Pyruvate metabolism
Organism: Streptococcus infantis
9 reactions and 18 genes.
The model file names no subsystems; reactions are grouped by the subsystem or pathway that their identifiers have in BiGG, VMH, KEGG or MetaCyc, so a group may be only a fragment of its pathway.
The model names genes by KEGG entries, such as pcv:BCS7_06330. These are probably homologs, not this organism's own genes.

1. (R)-S-Lactoylglutathione methylglyoxal-lyase (isomerizing) (rxn38132_c), EC 4.4.1.5
   (R)-S-Lactoylglutathione ⇌ GSH + 2-Oxopropanal  (cytosol)
   Genes: pcv:BCS7_06330 or bbe:BBR47_42870 or sor:SOR_1207

2. Glyoxalase Ii (rxn33079_c), EC 3.1.2.6
   H2O + (R)-S-Lactoylglutathione ⇌ D-Lactate + GSH + H+  (cytosol)
   Genes: myg:ASO20_01050 or spib:G8759_14415 or phx:KGNDJEFE_00345 or clac:EG342_01190 or strn:SNAG_1466 or btm:MC28_G053 or ddf:DEFDS_1420 or lao:AOX59_05330

3. 'malic' enzyme (rxn37872_c), EC 1.1.1.38, 1.1.1.39
   L-Malate + NAD ⇌ NADH + CO2 + Pyruvate  (cytosol)
   Genes: cac:CA_C1596

4. Pyruvate:oxygen 2-oxidoreductase (phosphorylating) (rxn00152_c), EC 1.2.3.3
   O2 + Pyruvate + Phosphate + H+ → CO2 + H2O2 + Acetylphosphate  (cytosol)
   Genes: ski:D7D50_04960

5. Acylphosphatase (rxn34196_c), EC 3.6.1.7
   H2O + Acetylphosphate → Phosphate + Acetate + H+  (cytosol)
   Genes: sor:SOR_0257

6. Pyruvate Formate Lyase (rxn34258_c), EC 2.3.1.54
   CoA + Pyruvate ⇌ Acetyl-CoA + Formate  (cytosol)
   Genes: smb:smi_1815

7. NTP:pyruvate O2-phosphotransferase (rxn01667_c), EC 2.7.1.40
   NTP + Pyruvate ⇌ NDP + Phosphoenolpyruvate + H+  (cytosol)
   Genes: sig:N596_01315

8. Phosphoenolpyruvate Carboxylase (rxn32421_c), EC 4.1.1.31
   H2O + CO2 + Phosphoenolpyruvate ⇌ Phosphate + Oxaloacetate + H+  (cytosol)
   Genes: ski:D7D50_06385

9. ATP:pyruvate, water phosphotransferase (rxn33266_c), EC 2.7.9.2
   H2O + ATP + Pyruvate → Phosphate + AMP + Phosphoenolpyruvate + 3 H+  (cytosol)
   Genes: dly:Dehly_0790